Path2Models BMID000000140247: Glycerophospholipid metabolism
Organism: Pseudomonas aeruginosa (strain UCBPP-PA14)
29 reactions and 47 genes.
The model assigns no subsystems; reactions are grouped by the KEGG pathway of their KEGG reaction, so a group may be only a fragment of its pathway. Arrows are two-way because the pipeline did not curate directions.

1. CDP-diacylglycerol:L-serine 3-phosphatidyltransferase (MNXR58187_i), EC 2.7.8.8
   H(+) + CMP + 3-sn-phosphatidyl-L-serine ⇌ a CDP-diacylglycerol + L-serine  (intracellular)
   Genes: PA14_62120 or MetaCyc_GI5K_1130_MONOMER or MetaCyc_GI5K_5072_MONOMER

2. CDP-diacylglycerol:choline O-phosphatidyltransferase (MNXR26340_i), EC 2.7.8.24
   H(+) + a 1,2-diacyl-sn-glycero-3-phosphocholine + CMP ⇌ a CDP-diacylglycerol + choline  (intracellular)
   Genes: PA14_14110

3. CTP:phosphatidate cytidyltransferase (MNXR5890_i), EC 2.7.7.41
   H(+) + diphosphate(3-) + a CDP-diacylglycerol ⇌ H(+) + a 1,2-diacylglycerol-3-phosphate + CTP(3-)  (intracellular)
   Genes: PA14_17120 or PA14_31760 or MetaCyc_GI5K_1377_MONOMER or MetaCyc_GI5K_2585_MONOMER

4. acyl-CoA:1-acyl-sn-glycerol-3-phosphate 2-O-acyltransferase (MNXR7806_i), EC 2.3.1.51
   a 1,2-diacylglycerol-3-phosphate + CoA ⇌ 1-acyl-sn-glycerol 3-phosphate + acyl-CoA  (intracellular)
   Genes: PA14_00060 or PA14_56570

5. acyl-CoA:sn-glycerol-3-phosphate 1-O-acyltransferase (MNXR6027_i), EC 2.3.1.15
   CoA + 1-acyl-sn-glycerol 3-phosphate ⇌ acyl-CoA + sn-glycerol 3-phosphate(2-)  (intracellular)
   Genes: PA14_07580 or PA14_16860 or PA14_25640 or MetaCyc_GI5K_602_MONOMER or MetaCyc_GI5K_2078_MONOMER or MetaCyc_GI5K_1355_MONOMER

6. Phosphatidylglycerol cholinephosphohydrolase (MNXR59313_i), EC 3.1.4.3
   H2O + sn-glycerol 3-phosphate(2-) ⇌ H(+) + 1,2-diacyl-sn-glycerol + sn-glycerol 3-phosphate(2-)  (intracellular)
   Genes: PA14_21110 or PA14_53360

7. ATP:1,2-diacylglycerol 3-phosphotransferase (MNXR1417_i), EC 2.7.1.107
   H(+) + a 1,2-diacylglycerol-3-phosphate + ADP ⇌ ATP + 1,2-diacyl-sn-glycerol  (intracellular)
   Genes: PA14_17675 or MetaCyc_GI5K_1425_MONOMER

8. Phosphatidylcholine cholinephosphohydrolase (MNXR26277_i), EC 3.1.4.3
   H(+) + choline phosphate + 1,2-diacyl-sn-glycerol ⇌ a 1,2-diacyl-sn-glycero-3-phosphocholine + H2O  (intracellular)
   Genes: PA14_21110 or PA14_53360 or MetaCyc_GI5K_26_MONOMER

9. S-Adenosyl-L-methionine:phosphatidyl-N-dimethylethanolamine N-methyltransferase (MNXR35594_i), EC 2.1.1.16, 2.1.1.71
   H(+) + a 1,2-diacyl-sn-glycero-3-phosphocholine + S-adenosyl-L-homocysteine ⇌ S-adenosyl-L-methionine + phosphatidyl-N,N-dimethylethanolamine  (intracellular)
   Genes: MetaCyc_GI5K_4380_MONOMER

10. S-Adenosyl-L-methionine:phosphatidyl-N-methylethanolamine N-methyltransferase (MNXR48573_i), EC 2.1.1.16, 2.1.1.71
   H(+) + S-adenosyl-L-homocysteine + phosphatidyl-N,N-dimethylethanolamine ⇌ S-adenosyl-L-methionine + phosphatidyl-N-methylethanolamine  (intracellular)
   Genes: MetaCyc_GI5K_4380_MONOMER

11. S-Adenosyl-L-methionine:phosphatidylethanolamine N-methyltransferase (MNXR56801_i), EC 2.1.1.17
   H(+) + S-adenosyl-L-homocysteine + phosphatidyl-N-methylethanolamine ⇌ S-adenosyl-L-methionine + sn-glycero-3-phosphoethanolamine zwitterion  (intracellular)
   Genes: MetaCyc_GI5K_4380_MONOMER

12. sn-Glycero-3-phosphoethanolamine glycerophosphohydrolase (MNXR2803_i), EC 3.1.4.2, 3.1.4.46
   H2O + sn-glycero-3-phosphoethanolamine zwitterion ⇌ H(+) + ethanolamine + sn-glycerol 3-phosphate(2-)  (intracellular)
   Genes: PA14_04550 or PA14_25400 or PA14_34250 or PA14_63330

13. ethanolamine ammonia-lyase (acetaldehyde-forming) (MNXR1921_i), EC 4.3.1.7
   NH4(+) + acetaldehyde ⇌ ethanolamine  (intracellular)
   Genes: PA14_11760 or PA14_11770 or MetaCyc_GI5K_952_MONOMER or MetaCyc_GI5K_951_MONOMER

14. L-1-phosphatidylethanolamine:L-serine phosphatidyltransferase (MNXR57369_i), EC 2.7.8.29
   ethanolamine + 3-sn-phosphatidyl-L-serine ⇌ sn-glycero-3-phosphoethanolamine zwitterion + L-serine  (intracellular)
   Genes: PA14_65500

15. Phosphatidylethanolamine ethanolaminephosphohydrolase (MNXR56065_i), EC 3.1.4.3
   H2O + sn-glycero-3-phosphoethanolamine zwitterion ⇌ phosphoethanolamine + 1,2-diacyl-sn-glycerol  (intracellular)
   Genes: PA14_21110 or PA14_53360

16. 1,2-diacyl-sn-glycerol 3-phosphate phosphohydrolase (MNXR4097_i), EC 3.1.3.4, 3.1.3.81
   1,2-diacyl-sn-glycerol + phosphate ⇌ a 1,2-diacylglycerol-3-phosphate + H2O  (intracellular)
   Genes: PA14_17675

17. CTP:1,2-diacyl-sn-glycerol 3-phosphotransferase (MNXR61271_i), EC 2.7.1.174
   H(+) + a 1,2-diacylglycerol-3-phosphate + CDP ⇌ 1,2-diacyl-sn-glycerol + CTP(3-)  (intracellular)
   Genes: PA14_17675

18. Phosphatidylcholine phosphatidohydrolase (MNXR25497_i), EC 3.1.4.4
   H(+) + a 1,2-diacylglycerol-3-phosphate + choline ⇌ a 1,2-diacyl-sn-glycero-3-phosphocholine + H2O  (intracellular)
   Genes: MetaCyc_GI5K_1524_MONOMER

19. Phosphatidylcholine 1-acylhydrolase (MNXR56256_i), EC 3.1.1.32
   H(+) + 2-acylglycerophosphocholine + fatty acid anion ⇌ H(+) + a 1,2-diacyl-sn-glycero-3-phosphocholine + H2O  (intracellular)

20. Phosphatidylcholine 2-acylhydrolase (MNXR59236_i), EC 3.1.1.4
   H(+) + fatty acid anion + 1-acylglycerophosphocholine ⇌ H(+) + a 1,2-diacyl-sn-glycero-3-phosphocholine + H2O  (intracellular)

21. Phsophatidyl-L-serine carboxy-lyase (MNXR56304_i), EC 4.1.1.65
   H(+) + 3-sn-phosphatidyl-L-serine ⇌ CO(2) + sn-glycero-3-phosphoethanolamine zwitterion  (intracellular)
   Genes: PA14_65500 or MetaCyc_GI5K_5346_MONOMER

22. sn-Glycerol-3-phosphate:NAD+ 2-oxidoreductase (MNXR2438_i), EC 1.1.1.261, 1.1.1.8, 1.1.1.94
   H(+) + NADH(2-) + glycerone phosphate ⇌ sn-glycerol 3-phosphate(2-) + NAD(+)  (intracellular)
   Genes: PA14_43640

23. sn-Glycerol-3-phosphate:NADP+ 2-oxidoreductase (MNXR2439_i), EC 1.1.1.261, 1.1.1.94
   H(+) + NADPH + glycerone phosphate ⇌ NADP(+) + sn-glycerol 3-phosphate(2-)  (intracellular)
   Genes: PA14_43640 or MetaCyc_GI5K_3527_MONOMER

24. sn-Glycerol-3-phosphate:(acceptor) 2-oxidoreductase (MNXR55514_i), EC 1.1.5.3, 1.1.99.5
   H(+) + sn-glycerol 3-phosphate(2-) + FAD ⇌ H(+) + FADH2 + glycerone phosphate  (intracellular)
   Genes: PA14_17930 or PA14_24950

25. Phosphatidylglycerophosphate phosphohydrolase (MNXR56093_i), EC 3.1.3.27
   H2O + 3-(3-sn-phosphatidyl)-sn-glycerol 1-phosphate ⇌ sn-glycerol 3-phosphate(2-) + phosphate  (intracellular)
   Genes: PA14_11470 or MetaCyc_GI5K_926_MONOMER

26. sn-Glycero-3-phosphocholine glycerophosphohydrolase (MNXR2802_i), EC 3.1.4.2, 3.1.4.46
   H2O + L-alpha-glycerophosphocholine ⇌ H(+) + sn-glycerol 3-phosphate(2-) + choline  (intracellular)
   Genes: PA14_04550 or PA14_25400 or PA14_34250 or PA14_63330

27. CDP-diacylglycerol:sn-glycerol-3-phosphate 3-phosphatidyltransferase (MNXR1099_i), EC 2.7.8.5
   H(+) + CMP + 3-(3-sn-phosphatidyl)-sn-glycerol 1-phosphate ⇌ a CDP-diacylglycerol + sn-glycerol 3-phosphate(2-)  (intracellular)
   Genes: PA14_30670 or PA14_31700 or MetaCyc_GI5K_2492_MONOMER

28. CDP-diacylglycerol:phosphatidylglycerol 3-phosphatidyltransferase (MNXR59314_i), EC 2.7.8.-, 2.7.8.5
   H(+) + CMP + a cardiolipin ⇌ a CDP-diacylglycerol + sn-glycerol 3-phosphate(2-)  (intracellular)
   Genes: PA14_36690 or PA14_71220 or MetaCyc_GI5K_5709_MONOMER or MetaCyc_GI5K_5798_MONOMER

29. R07390 (MNXR56282_i), EC 2.7.8.-
   alditol + a cardiolipin ⇌ 2 sn-glycerol 3-phosphate(2-)  (intracellular)
   Genes: PA14_36690 or PA14_71220 or MetaCyc_GI5K_2974_MONOMER or MetaCyc_GI5K_5709_MONOMER or MetaCyc_GI5K_5798_MONOMER